One subsystem of output (mishakula-group/BioEMMA_article), a genome-scale metabolic model of an organism or community that the file does not name: 3 reactions and 2 genes.

- 4-Methyl-5--2-phosphoethyl-thiazole + 4-Amino-2-methyl-5-diphosphomethylpyrimidine → PPi + Thiamine phosphate in the cytosol. 2-methyl-4-amino-5-hydroxymethylpyrimidine-diphosphate:4-methyl-5-(2-phosphoethyl)-thiazole 2-methyl-4-aminopyridine-5-methenyltransferase (EC 2.5.1.3), encoded by BJKHBEAE_04064.
- H+ + ATP + Thiamine phosphate → TPP + ADP in the cytosol. ATP:thiamin-phosphate phosphotransferase (EC 2.7.4.16), encoded by BJKHBEAE_02483.
- H+ + 4-Amino-2-methyl-5-diphosphomethylpyrimidine + 2-(2-Carboxy-4-methylthiazol-5-yl)ethyl phosphate → PPi + CO2 + Thiamine phosphate in the cytosol. thiamine-phosphate diphosphorylase (EC 2.5.1.3), encoded by BJKHBEAE_04064.

Genes: BJKHBEAE_02483, BJKHBEAE_04064

Subsystem: thiamine diphosphate biosynthesis II (Bacillus)